S77_minglc_871_04-11-2021 (andreas-wagner-uzh/community-assembly-2022): Propanoate metabolism
Organism: an organism or community that the file does not name
5 reactions.
The model file names no subsystems; reactions are grouped by the subsystem or pathway that their identifiers have in BiGG, VMH, KEGG or MetaCyc, so a group may be only a fragment of its pathway.

- 1,2-Propanediol → H2O + Propanal in the cytosol. Propane-1,2-diol hydro-lyase, no gene assigned.
- NAD + 1,2-Propanediol ⇌ NADH + H+ + lald-L in the cytosol. Propane-1,2-diol:NAD+ oxidoreductase, no gene assigned.
- NADPH + H+ + Malonyl-CoA ⇌ H2O + NADP + 3-Oxopropionyl-CoA in the cytosol. 3-oxopropionyl-CoA:NAD+ oxidoreductase, no gene assigned.
- NADP + 3-Hydroxypropanoyl-CoA ⇌ NADPH + H+ + 3-Oxopropionyl-CoA in the cytosol. rxn03368, no gene assigned.
- H2O + Acrylyl-CoA → Lactoyl-CoA in the cytosol. Lactoyl-CoA hydro-lyase, no gene assigned.